One subsystem of Recon3D (esig626/Metabolic_Networks), a genome-scale metabolic model of Homo sapiens: 364 reactions and 29 genes (part 1 of 2).

1. 11-Deoxycortisol Intracellular Transport
   11-Deoxycortisol [cytosol] <=> 11-Deoxycortisol [endoplasmic reticulum]
   Note: unknown mechanism NJ

2. 11-Deoxycorticosterone Intracellular Transport
   11-Deoxycorticosterone [cytosol] <=> 11-Deoxycorticosterone [endoplasmic reticulum]
   Note: unknown mechanism NJ

3. 4-Methylpentanal Transport, Endoplasmatic Reticulum
   4-Methylpentanal [cytosol] <=> 4-Methylpentanal [endoplasmic reticulum]
   Evidence: PMID 8428987

4. Glucuronidated Compound Transport
   5Alpha-Dihydrotestosterone Glucuronide [cytosol] <=> 5Alpha-Dihydrotestosterone Glucuronide [endoplasmic reticulum]
   Note: unknown mechanism, however glucuronidated metabolites need to get out of the cell NJ

5. 5 Alpha Dihydrotesterone Intracellular Transport
   17Beta-Hydroxy-5Alpha-Androstan-3-One [endoplasmic reticulum] <=> 17Beta-Hydroxy-5Alpha-Androstan-3-One [cytosol]
   Evidence: PMID 12770731
   Note: specific mechanism not known, proton dependence for trans-mit transport has been suggested, however directionality and stoichiometry has not yet been elucidated. see PMID: 12770731 and others NJ

6. Hydroxylated Testosterone Transport
   6-Beta-Hydroxy Testosterone [cytosol] <=> 6-Beta-Hydroxy Testosterone [endoplasmic reticulum]
   Note: unknown mechanism, inactivated testosterone transport to get out of cell NJ

7. Cholesterol Precursor Intracellular Transport
   Cholesta-5,7-Dien-3Beta-Ol [endoplasmic reticulum] <=> Cholesta-5,7-Dien-3Beta-Ol [cytosol]
   Evidence: PMID 12770731
   Note: specific mechanism not known, proton dependence for trans-mit transport has been suggested, however directionality and stoichiometry has not yet been elucidated. see PMID: 12770731 and others NJ

8. Acetaldehyde Reversible Transport, Endoplasmatic Reticulum
   Acetaldehyde [endoplasmic reticulum] <=> Acetaldehyde [cytosol]
   Evidence: PMID 9028626

9. Acetyl Coenzyme A Transport
   Acetyl Coenzyme A [cytosol] <=> Acetyl Coenzyme A [endoplasmic reticulum]
   Genes: SLC33A1
   Evidence: PMID 12739170
   Note: transport between cytosol and Golgi/ER presumed presumed facilitated transport, but unknown co-substrates, see PMID: 12739170, Hirabayashi et al NJ changed name from ACCOArt to ACCOAtr for consistency - NCD

10. Glucuronidated Compound Transport
   3Alpha-Hydroxy-5Beta-Androstan-17-One 3-Glucosiduronic Acid [cytosol] <=> 3Alpha-Hydroxy-5Beta-Androstan-17-One 3-Glucosiduronic Acid [endoplasmic reticulum]
   Note: unknown mechanism, however glucuronidated metabolites need to get out of the cell NJ

11. S-Adenosyl-L-Homocysteine Intracellular Diffusion
   S-Adenosyl-L-Homocysteine [cytosol] <=> S-Adenosyl-L-Homocysteine [endoplasmic reticulum]

12. S-Adenosyl-L-Methionine Intracellular Diffusion
   S-Adenosyl-L-Methionine [cytosol] <=> S-Adenosyl-L-Methionine [endoplasmic reticulum]

13. AMP Transporter, Endoplasmic Reticulum
   AMP [cytosol] <=> AMP [endoplasmic reticulum]

14. Glucuronidated Compound Transport, Endoplasmatic Reticulum
   Androsterone 3-Glucosiduronic Acid [cytosol] <=> Androsterone 3-Glucosiduronic Acid [endoplasmic reticulum]

15. Androsterone Intracellular Transport
   Androsterone [endoplasmic reticulum] <=> Androsterone [cytosol]
   Evidence: PMID 12770731
   Note: specific mechanism not known, proton dependence for trans-mit transport has been suggested, however directionality and stoichiometry has not yet been elucidated. see PMID: 12770731 and others NJ

16. Intracellular Transport
   Arachidonate [cytosol] <=> Arachidonate [endoplasmic reticulum]
   Note: unknown mechanism, presumed diffusion NJ

17. Utilized Transport
   Arachidonate [cytosol] + L-Carnitine [endoplasmic reticulum] <=> L-Carnitine [cytosol] + Arachidonate [endoplasmic reticulum]
   Evidence: PMID 17466261

18. Active Transport
   L-Carnitine [cytosol] <=> L-Carnitine [endoplasmic reticulum]
   Evidence: PMID 10460205, 1296165, 16288981, 17466261, 2199597, 6219439, 6361812, 8353366

19. Mitochondrial Carrier (Mc) Tcdb:2.A.29.8.3
   L-Carnitine [cytosol] + O-Acetylcarnitine [endoplasmic reticulum] <=> O-Acetylcarnitine [cytosol] + L-Carnitine [endoplasmic reticulum]
   Genes: SLC25A20
   Evidence: PMID 14598172, 1735445, 18406340, 1988962, 2351134, 2355017, 6361812, 7892212, 8132483

20. Facilitated Diffusion
   L-Carnitine [cytosol] + L-Palmitoylcarnitine [endoplasmic reticulum] <=> L-Palmitoylcarnitine [cytosol] + L-Carnitine [endoplasmic reticulum]
   Evidence: PMID 14598172, 1735445, 18406340, 1988962, 2351134, 2355017, 6361812, 7892212, 8132483

21. Utilized Transport
   L-Carnitine [endoplasmic reticulum] + Hexadecanoate (N-C16:0) [cytosol] <=> L-Carnitine [cytosol] + Hexadecanoate (N-C16:0) [endoplasmic reticulum]
   Evidence: PMID 17466261

22. Facilitated Diffusion
   L-Carnitine [cytosol] + Palmitoleoyl-Carnitine [endoplasmic reticulum] => Palmitoleoyl-Carnitine [cytosol] + L-Carnitine [endoplasmic reticulum]
   Evidence: PMID 14598172, 1735445, 18406340, 1988962, 2351134, 2355017, 6361812, 7892212, 8132483

23. Utilized Transport
   L-Carnitine [endoplasmic reticulum] + Octadecenoate (N-C18:1) [cytosol] <=> L-Carnitine [cytosol] + Octadecenoate (N-C18:1) [endoplasmic reticulum]
   Evidence: PMID 17466261

24. Facilitated Diffusion
   L-Carnitine [cytosol] + Linoleyl Carnitine [endoplasmic reticulum] => L-Carnitine [endoplasmic reticulum] + Linoleyl Carnitine [cytosol]
   Evidence: PMID 14598172, 1735445, 18406340, 1988962, 2351134, 2355017, 6361812, 7892212, 8132483

25. Utilized Transport
   L-Carnitine [endoplasmic reticulum] + Stearidonic Acid C18:4, N-3 [cytosol] <=> L-Carnitine [cytosol] + Stearidonic Acid C18:4, N-3 [endoplasmic reticulum]
   Evidence: PMID 17466261

26. Facilitated Diffusion
   L-Carnitine [cytosol] + Malonyl-Carnitin [endoplasmic reticulum] => L-Carnitine [endoplasmic reticulum] + Malonyl-Carnitin [cytosol]
   Evidence: PMID 14598172, 1735445, 18406340, 1988962, 2351134, 2355017, 6361812, 7892212, 8132483

27. Utilized Transport
   L-Carnitine [endoplasmic reticulum] + Linoleate [cytosol] <=> L-Carnitine [cytosol] + Linoleate [endoplasmic reticulum]
   Evidence: PMID 17466261

28. Utilized Transport
   L-Carnitine [cytosol] + Gamma-Linolenate [endoplasmic reticulum] => L-Carnitine [endoplasmic reticulum] + Gamma-Linolenate [cytosol]
   Evidence: PMID 17466261

29. Utilized Transport
   L-Carnitine [endoplasmic reticulum] + Hexadecenoate (N-C16:1) [cytosol] <=> L-Carnitine [cytosol] + Hexadecenoate (N-C16:1) [endoplasmic reticulum]
   Evidence: PMID 17466261

30. Utilized Transport
   L-Carnitine [cytosol] + Alpha-Linolenate [endoplasmic reticulum] => L-Carnitine [endoplasmic reticulum] + Alpha-Linolenate [cytosol]
   Evidence: PMID 17466261

31. HMR_2787
   L-Carnitine [cytosol] + Dodecanoylcarnitine [endoplasmic reticulum] <=> L-Carnitine [endoplasmic reticulum] + Dodecanoylcarnitine [cytosol]
   Genes: SLC22A5

32. Carnitine O-Acetyltransferase, EC 2.3.1.7
   CoA + Dodecanoylcarnitine <=> L-Carnitine + Lauroyl Coenzyme A  (endoplasmic reticulum)
   Genes: CRAT

33. HMR_2789
   L-Carnitine [cytosol] + Tridecanoylcarnitine [endoplasmic reticulum] <=> L-Carnitine [endoplasmic reticulum] + Tridecanoylcarnitine [cytosol]
   Genes: SLC22A5

34. Carnitine O-Acetyltransferase, EC 2.3.1.7
   CoA + Tridecanoylcarnitine <=> L-Carnitine + Tridecanoyl Coenzyme A  (endoplasmic reticulum)
   Genes: CRAT

35. HMR_2791
   L-Carnitine [cytosol] + Tetradecanoylcarnitine [endoplasmic reticulum] <=> L-Carnitine [endoplasmic reticulum] + Tetradecanoylcarnitine [cytosol]
   Genes: SLC22A5

36. Carnitine O-Acetyltransferase, EC 2.3.1.7
   CoA + Tetradecanoylcarnitine <=> L-Carnitine + Myristoyl Coenzyme A  (endoplasmic reticulum)
   Genes: CRAT

37. HMR_2793
   L-Carnitine [cytosol] + Tetradecenoylcarnitine(5) [endoplasmic reticulum] <=> L-Carnitine [endoplasmic reticulum] + Tetradecenoylcarnitine(5) [cytosol]
   Genes: SLC22A5

38. Carnitine O-Acetyltransferase, EC 2.3.1.7
   2 H+ + L-Carnitine + 9E-Tetradecenoyl Coenzyme A <=> CoA + Tetradecenoylcarnitine(5)  (endoplasmic reticulum)
   Genes: CRAT

39. HMR_2795
   L-Carnitine [cytosol] + Tetradecenoylcarnitine(7) [endoplasmic reticulum] <=> L-Carnitine [endoplasmic reticulum] + Tetradecenoylcarnitine(7) [cytosol]
   Genes: SLC22A5

40. Carnitine O-Acetyltransferase, EC 2.3.1.7
   L-Carnitine + Cis-Myrist-7-Enoyl Coenzyme A <=> CoA + Tetradecenoylcarnitine(7)  (endoplasmic reticulum)
   Genes: CRAT

41. HMR_2797
   L-Carnitine [cytosol] + Tetradecenoylcarnitine(9) [endoplasmic reticulum] <=> L-Carnitine [endoplasmic reticulum] + Tetradecenoylcarnitine(9) [cytosol]
   Genes: SLC22A5

42. Carnitine O-Acetyltransferase, EC 2.3.1.7
   L-Carnitine + 5Z-Tetradecenoyl Coenzyme A <=> CoA + Tetradecenoylcarnitine(9)  (endoplasmic reticulum)
   Genes: CRAT

43. HMR_2799
   L-Carnitine [cytosol] + Pentadecanoylcarnitine [endoplasmic reticulum] <=> L-Carnitine [endoplasmic reticulum] + Pentadecanoylcarnitine [cytosol]
   Genes: SLC22A5

44. Carnitine O-Acetyltransferase, EC 2.3.1.7
   CoA + Pentadecanoylcarnitine <=> L-Carnitine + Pentadecanoyl Coenzyme A  (endoplasmic reticulum)
   Genes: CRAT

45. HMR_2805
   L-Carnitine [cytosol] + Trans-Hexadec-2-Enoyl Carnitine [endoplasmic reticulum] <=> Trans-Hexadec-2-Enoyl Carnitine [cytosol] + L-Carnitine [endoplasmic reticulum]
   Genes: SLC22A5

46. Carnitine O-Acetyltransferase, EC 2.3.1.7
   L-Carnitine + 7Z-Hexadecenoyl Coenzyme A <=> CoA + Trans-Hexadec-2-Enoyl Carnitine  (endoplasmic reticulum)
   Genes: CRAT

47. HMR_2811
   L-Carnitine [cytosol] + Heptadecanoylcarnitine [endoplasmic reticulum] <=> L-Carnitine [endoplasmic reticulum] + Heptadecanoylcarnitine [cytosol]
   Genes: SLC22A5

48. Carnitine O-Acetyltransferase, EC 2.3.1.7
   CoA + Heptadecanoylcarnitine <=> L-Carnitine + Heptadecanoyl Coenzyme A  (endoplasmic reticulum)
   Genes: CRAT

49. HMR_2813
   L-Carnitine [cytosol] + Heptadecenoylcarnitine(7) [endoplasmic reticulum] <=> L-Carnitine [endoplasmic reticulum] + Heptadecenoylcarnitine(7) [cytosol]
   Genes: SLC22A5

50. Carnitine O-Acetyltransferase, EC 2.3.1.7
   L-Carnitine + 10Z-Heptadecenoyl Coenzyme A <=> CoA + Heptadecenoylcarnitine(7)  (endoplasmic reticulum)
   Genes: CRAT

51. HMR_2815
   L-Carnitine [cytosol] + Heptadecenoylcarnitine(8) [endoplasmic reticulum] <=> L-Carnitine [endoplasmic reticulum] + Heptadecenoylcarnitine(8) [cytosol]
   Genes: SLC22A5

52. Carnitine O-Acetyltransferase, EC 2.3.1.7
   L-Carnitine + 9Z-Heptadecenoyl Coenzyme A <=> CoA + Heptadecenoylcarnitine(8)  (endoplasmic reticulum)
   Genes: CRAT

53. HMR 2817
   L-Carnitine [cytosol] + O-Octadecanoyl-R-Carnitine [endoplasmic reticulum] <=> O-Octadecanoyl-R-Carnitine [cytosol] + L-Carnitine [endoplasmic reticulum]
   Genes: SLC22A5

54. Carnitine O-Acetyltransferase, EC 2.3.1.7
   CoA + O-Octadecanoyl-R-Carnitine <=> L-Carnitine + Stearoyl Coenzyme A (N-C18:0 Coenzyme A)  (endoplasmic reticulum)
   Genes: CRAT

55. HMR 2821
   L-Carnitine [cytosol] + L-Oleoylcarnitine [endoplasmic reticulum] <=> L-Oleoylcarnitine [cytosol] + L-Carnitine [endoplasmic reticulum]
   Genes: SLC22A5

56. Carnitine O-Acetyltransferase, EC 2.3.1.7
   L-Carnitine + 13Z-Octadecenoyl Coenzyme A <=> CoA + L-Oleoylcarnitine  (endoplasmic reticulum)
   Genes: CRAT

57. Carnitine O-Acetyltransferase, EC 2.3.1.7
   CoA + L-Oleoylcarnitine <=> L-Carnitine + Octadecenoyl Coenzyme A (N-C18:1 Coenzyme A)  (endoplasmic reticulum)
   Genes: CRAT
   Evidence: PMID 1735445, 1988962, 2355017, 6361812, 7892212

58. HMR_2823
   L-Carnitine [cytosol] + Octadecenoylcarnitine(7) [endoplasmic reticulum] <=> L-Carnitine [endoplasmic reticulum] + Octadecenoylcarnitine(7) [cytosol]
   Genes: SLC22A5

59. Carnitine O-Acetyltransferase, EC 2.3.1.7
   CoA + Octadecenoylcarnitine(7) <=> L-Carnitine + 11Z-Octadecenoyl Coenzyme A  (endoplasmic reticulum)
   Genes: CRAT

60. HMR_2829
   L-Carnitine [endoplasmic reticulum] + Elaidic carnitine [cytosol] => L-Carnitine [cytosol] + Elaidic carnitine [endoplasmic reticulum]
   Genes: SLC22A5

61. Utilized Transport
   L-Carnitine [cytosol] + Dihomo-Gamma-Linolenate [endoplasmic reticulum] => L-Carnitine [endoplasmic reticulum] + Dihomo-Gamma-Linolenate [cytosol]
   Evidence: PMID 17466261

62. HMR_2831
   L-Carnitine [cytosol] + Octadecenoylcarnitine(11) [endoplasmic reticulum] <=> L-Carnitine [endoplasmic reticulum] + Octadecenoylcarnitine(11) [cytosol]
   Genes: SLC22A5

63. Carnitine O-Acetyltransferase, EC 2.3.1.7
   L-Carnitine + 7Z-Octadecenoyl Coenzyme A <=> CoA + Octadecenoylcarnitine(11)  (endoplasmic reticulum)
   Genes: CRAT

64. HMR_2833
   L-Carnitine [endoplasmic reticulum] + 6Z,9Z-Octadecadienoylcarnitine [cytosol] => L-Carnitine [cytosol] + 6Z,9Z-Octadecadienoylcarnitine [endoplasmic reticulum]
   Genes: SLC22A5

65. HMR_2835
   L-Carnitine [cytosol] + Nonadecanoylcarnitine [endoplasmic reticulum] <=> L-Carnitine [endoplasmic reticulum] + Nonadecanoylcarnitine [cytosol]
   Genes: SLC22A5

66. Carnitine O-Acetyltransferase, EC 2.3.1.7
   CoA + Nonadecanoylcarnitine <=> L-Carnitine + Nonadecanoyl Coenzyme A  (endoplasmic reticulum)
   Genes: CRAT

67. HMR_2837
   L-Carnitine [cytosol] + Eicosanoylcarnitine [endoplasmic reticulum] <=> Eicosanoylcarnitine [cytosol] + L-Carnitine [endoplasmic reticulum]
   Genes: SLC22A5

68. Carnitine O-Acetyltransferase, EC 2.3.1.7
   CoA + Eicosanoylcarnitine <=> L-Carnitine + Arachidoyl Coenzyme A  (endoplasmic reticulum)
   Genes: CRAT

69. HMR_2839
   L-Carnitine [cytosol] + Eicosenoylcarnitine(9) [endoplasmic reticulum] <=> L-Carnitine [endoplasmic reticulum] + Eicosenoylcarnitine(9) [cytosol]
   Genes: SLC22A5

70. Carnitine O-Acetyltransferase, EC 2.3.1.7
   L-Carnitine + 11Z-Eicosenoyl Coenzyme A <=> CoA + Eicosenoylcarnitine(9)  (endoplasmic reticulum)
   Genes: CRAT

71. HMR_2841
   L-Carnitine [cytosol] + Eicosenoylcarnitine(11) [endoplasmic reticulum] <=> L-Carnitine [endoplasmic reticulum] + Eicosenoylcarnitine(11) [cytosol]
   Genes: SLC22A5

72. Carnitine O-Acetyltransferase, EC 2.3.1.7
   L-Carnitine + 9Z-Eicosenoyl Coenzyme A <=> CoA + Eicosenoylcarnitine(11)  (endoplasmic reticulum)
   Genes: CRAT

73. HMR_2843
   L-Carnitine [cytosol] + Eicosenoylcarnitine(7) [endoplasmic reticulum] <=> L-Carnitine [endoplasmic reticulum] + Eicosenoylcarnitine(7) [cytosol]
   Genes: SLC22A5

74. Carnitine O-Acetyltransferase, EC 2.3.1.7
   L-Carnitine + 13Z-Eicosenoyl Coenzyme A <=> CoA + Eicosenoylcarnitine(7)  (endoplasmic reticulum)
   Genes: CRAT

75. HMR_2845
   L-Carnitine [endoplasmic reticulum] + 8Z,11Z-Eicosadienoylcarnitine [cytosol] <=> L-Carnitine [cytosol] + 8Z,11Z-Eicosadienoylcarnitine [endoplasmic reticulum]
   Genes: SLC22A5

76. Carnitine O-Acetyltransferase, EC 2.3.1.7
   L-Carnitine + 8Z,11Z-Eicosadienoyl Coenzyme A <=> CoA + 8Z,11Z-Eicosadienoylcarnitine  (endoplasmic reticulum)
   Genes: CRAT

77. HMR_2847
   L-Carnitine [endoplasmic reticulum] + 5Z,8Z,11Z-Eicosatrienoylcarnitine [cytosol] <=> L-Carnitine [cytosol] + 5Z,8Z,11Z-Eicosatrienoylcarnitine [endoplasmic reticulum]
   Genes: SLC22A5

78. Carnitine O-Acetyltransferase, EC 2.3.1.7
   L-Carnitine + 5Z,8Z,11Z-Eicosatrienoyl Coenzyme A <=> CoA + 5Z,8Z,11Z-Eicosatrienoylcarnitine  (endoplasmic reticulum)
   Genes: CRAT

79. HMR_2849
   L-Carnitine [cytosol] + Heneicosanoylcarnitine [endoplasmic reticulum] <=> L-Carnitine [endoplasmic reticulum] + Heneicosanoylcarnitine [cytosol]
   Genes: SLC22A5

80. Carnitine O-Acetyltransferase, EC 2.3.1.7
   CoA + Heneicosanoylcarnitine <=> L-Carnitine + Heneicosanoyl Coenzyme A  (endoplasmic reticulum)
   Genes: CRAT

81. HMR 2851
   L-Carnitine [cytosol] + Docosanoylcarnitine [endoplasmic reticulum] <=> L-Carnitine [endoplasmic reticulum] + Docosanoylcarnitine [cytosol]
   Genes: SLC22A5

82. Carnitine O-Acetyltransferase, EC 2.3.1.7
   CoA + Docosanoylcarnitine <=> L-Carnitine + Docosanoyl Coenzyme A  (endoplasmic reticulum)
   Genes: CRAT

83. HMR_2853
   L-Carnitine [cytosol] + Docosenoylcarnitine [endoplasmic reticulum] <=> L-Carnitine [endoplasmic reticulum] + Docosenoylcarnitine [cytosol]
   Genes: SLC22A5

84. Carnitine O-Acetyltransferase, EC 2.3.1.7
   L-Carnitine + Docosenoyl Coenzyme A <=> CoA + Docosenoylcarnitine  (endoplasmic reticulum)
   Genes: CRAT

85. HMR_2855
   L-Carnitine [cytosol] + Docosenoylcarnitine(11) [endoplasmic reticulum] <=> L-Carnitine [endoplasmic reticulum] + Docosenoylcarnitine(11) [cytosol]
   Genes: SLC22A5

86. Carnitine O-Acetyltransferase, EC 2.3.1.7
   L-Carnitine + 11Z-Docosenoyl Coenzyme A <=> CoA + Docosenoylcarnitine(11)  (endoplasmic reticulum)
   Genes: CRAT

87. HMR 2857
   L-Carnitine [cytosol] + Octadecatrienoylcarnitine [endoplasmic reticulum] <=> L-Carnitine [endoplasmic reticulum] + Octadecatrienoylcarnitine [cytosol]
   Genes: SLC22A5

88. Carnitine O-Acetyltransferase, EC 2.3.1.7
   CoA + Octadecatrienoylcarnitine <=> L-Carnitine + Alpha-Linolenoyl Coenzyme A  (endoplasmic reticulum)
   Genes: CRAT

89. HMR 2861
   L-Carnitine [endoplasmic reticulum] + 6Z,9Z,12Z,15Z-Octadecatetraenoylcarnitine [cytosol] <=> L-Carnitine [cytosol] + 6Z,9Z,12Z,15Z-Octadecatetraenoylcarnitine [endoplasmic reticulum]
   Genes: SLC22A5

90. HMR_2863
   L-Carnitine [endoplasmic reticulum] + 8Z,11Z,14Z,17Z-Eicosatetraenoylcarnitine [cytosol] <=> L-Carnitine [cytosol] + 8Z,11Z,14Z,17Z-Eicosatetraenoylcarnitine [endoplasmic reticulum]
   Genes: SLC22A5

91. HMR 2865
   L-Carnitine [endoplasmic reticulum] + 5Z,8Z,11Z,14Z,17Z-Eicosapentaenoylcarnitine [cytosol] <=> L-Carnitine [cytosol] + 5Z,8Z,11Z,14Z,17Z-Eicosapentaenoylcarnitine [endoplasmic reticulum]
   Genes: SLC22A5

92. HMR_2867
   7Z,10Z,13Z,16Z,19Z-Docosapentaenoylcarnitine [cytosol] + L-Carnitine [endoplasmic reticulum] <=> L-Carnitine [cytosol] + 7Z,10Z,13Z,16Z,19Z-Docosapentaenoylcarnitine [endoplasmic reticulum]
   Genes: SLC22A5

93. Carnitine O-Acetyltransferase, EC 2.3.1.7
   L-Carnitine + Docosa-7,10,13,16,19-All-Cis-Pentaenoyl Coenzyme A <=> CoA + 7Z,10Z,13Z,16Z,19Z-Docosapentaenoylcarnitine  (endoplasmic reticulum)
   Genes: CRAT

94. HMR_2869
   L-Carnitine [cytosol] + Docosahexaenoylcarnitine [endoplasmic reticulum] <=> Docosahexaenoylcarnitine [cytosol] + L-Carnitine [endoplasmic reticulum]
   Genes: SLC22A5

95. Carnitine O-Acetyltransferase, EC 2.3.1.7
   L-Carnitine + Stearidonoyl Coenzyme A <=> CoA + 6Z,9Z,12Z,15Z-Octadecatetraenoylcarnitine  (endoplasmic reticulum)
   Genes: CRAT

96. Carnitine O-Acetyltransferase, EC 2.3.1.7
   L-Carnitine + (8Z,11Z,14Z,17Z)-Eicosatetraenoyl Coenzyme A <=> CoA + 8Z,11Z,14Z,17Z-Eicosatetraenoylcarnitine  (endoplasmic reticulum)
   Genes: CRAT

97. Carnitine O-Acetyltransferase, EC 2.3.1.7
   L-Carnitine + Eicosa-5,8,11,14,17-All-Cis-Pentaenoyl Coenzyme A <=> CoA + 5Z,8Z,11Z,14Z,17Z-Eicosapentaenoylcarnitine  (endoplasmic reticulum)
   Genes: CRAT

98. Carnitine O-Acetyltransferase, EC 2.3.1.7
   L-Carnitine + Cervonyl Coenzyme A <=> CoA + Docosahexaenoylcarnitine  (endoplasmic reticulum)
   Genes: CRAT

99. HMR_2871
   L-Carnitine [endoplasmic reticulum] + 11Z,14Z,17Z-Eicosatrienoylcarnitine [cytosol] <=> L-Carnitine [cytosol] + 11Z,14Z,17Z-Eicosatrienoylcarnitine [endoplasmic reticulum]
   Genes: SLC22A5

100. Carnitine O-Acetyltransferase, EC 2.3.1.7
   L-Carnitine + 11Z,14Z,17Z-Eicosatrienoyl Coenzyme A <=> CoA + 11Z,14Z,17Z-Eicosatrienoylcarnitine  (endoplasmic reticulum)
   Genes: CRAT

101. HMR_2873
   L-Carnitine [endoplasmic reticulum] + 13Z,16Z,19Z-Docosatrienoylcarnitine [cytosol] <=> L-Carnitine [cytosol] + 13Z,16Z,19Z-Docosatrienoylcarnitine [endoplasmic reticulum]
   Genes: SLC22A5

102. Carnitine O-Acetyltransferase, EC 2.3.1.7
   L-Carnitine + 13Z,16Z,19Z-Docosatrienoyl Coenzyme A <=> CoA + 13Z,16Z,19Z-Docosatrienoylcarnitine  (endoplasmic reticulum)
   Genes: CRAT

103. HMR_2875
   L-Carnitine [endoplasmic reticulum] + 10Z,13Z,16Z,19Z-Docosatetraenoylcarnitine [cytosol] <=> L-Carnitine [cytosol] + 10Z,13Z,16Z,19Z-Docosatetraenoylcarnitine [endoplasmic reticulum]
   Genes: SLC22A5

104. Carnitine O-Acetyltransferase, EC 2.3.1.7
   L-Carnitine + 10Z,13Z,16Z,19Z-Docosatetraenoyl Coenzyme A <=> CoA + 10Z,13Z,16Z,19Z-Docosatetraenoylcarnitine  (endoplasmic reticulum)
   Genes: CRAT

105. HMR_2878
   L-Carnitine [endoplasmic reticulum] + 12Z,15Z,18Z,21Z-Tetracosatetraenoylcarnitine [cytosol] <=> L-Carnitine [cytosol] + 12Z,15Z,18Z,21Z-Tetracosatetraenoylcarnitine [endoplasmic reticulum]
   Genes: SLC22A5

106. Carnitine O-Acetyltransferase, EC 2.3.1.7
   L-Carnitine + 12Z,15Z,18Z,21Z-Tetracosatetraenoyl Coenzyme A <=> CoA + 12Z,15Z,18Z,21Z-Tetracosatetraenoylcarnitine  (endoplasmic reticulum)
   Genes: CRAT

107. HMR 2884
   L-Carnitine [cytosol] + Gamma-Linolenoylcarnitine [endoplasmic reticulum] <=> L-Carnitine [endoplasmic reticulum] + Gamma-Linolenoylcarnitine [cytosol]
   Genes: SLC22A5

108. Carnitine O-Acetyltransferase, EC 2.3.1.7
   CoA + Gamma-Linolenoylcarnitine <=> L-Carnitine + Gamma-Linolenoyl Coenzyme A  (endoplasmic reticulum)
   Genes: CRAT

109. HMR 2888
   L-Carnitine [cytosol] + 8Z,11Z,14Z-Eicosatrienoylcarnitine [endoplasmic reticulum] <=> L-Carnitine [endoplasmic reticulum] + 8Z,11Z,14Z-Eicosatrienoylcarnitine [cytosol]
   Genes: SLC22A5

110. Carnitine O-Acetyltransferase, EC 2.3.1.7
   CoA + 8Z,11Z,14Z-Eicosatrienoylcarnitine <=> L-Carnitine + Dihomo-Gamma-Linolenyl Coenzyme A  (endoplasmic reticulum)
   Genes: CRAT

111. HMR_2896
   L-Carnitine [cytosol] + Ocosatetraenoylcarnitine [endoplasmic reticulum] <=> Ocosatetraenoylcarnitine [cytosol] + L-Carnitine [endoplasmic reticulum]
   Genes: SLC22A5

112. Carnitine O-Acetyltransferase, EC 2.3.1.7
   L-Carnitine + Adrenoyl Coenzyme A <=> CoA + Ocosatetraenoylcarnitine  (endoplasmic reticulum)
   Genes: CRAT

113. HMR_2898
   L-Carnitine [endoplasmic reticulum] + 4Z,7Z,10Z,13Z,16Z-Docosapentaenoylcarnitine [cytosol] <=> L-Carnitine [cytosol] + 4Z,7Z,10Z,13Z,16Z-Docosapentaenoylcarnitine [endoplasmic reticulum]
   Genes: SLC22A5

114. HMR_2900
   L-Carnitine [cytosol] + 11Z,14Z-Eicosadienoylcarnitine [endoplasmic reticulum] <=> L-Carnitine [endoplasmic reticulum] + 11Z,14Z-Eicosadienoylcarnitine [cytosol]
   Genes: SLC22A5

115. Carnitine O-Acetyltransferase, EC 2.3.1.7
   L-Carnitine + (4Z,7Z,10Z,13Z,16Z)-Docosapentaenoyl Coenzyme A <=> CoA + 4Z,7Z,10Z,13Z,16Z-Docosapentaenoylcarnitine  (endoplasmic reticulum)
   Genes: CRAT

116. Carnitine O-Acetyltransferase, EC 2.3.1.7
   L-Carnitine + (11Z,14Z)-Icosadienoyl Coenzyme A <=> CoA + 11Z,14Z-Eicosadienoylcarnitine  (endoplasmic reticulum)
   Genes: CRAT

117. HMR_2902
   L-Carnitine [endoplasmic reticulum] + 13Z,16Z-Docosadienoylcarnitine [cytosol] <=> L-Carnitine [cytosol] + 13Z,16Z-Docosadienoylcarnitine [endoplasmic reticulum]
   Genes: SLC22A5

118. Carnitine O-Acetyltransferase, EC 2.3.1.7
   L-Carnitine + 13Z,16Z-Docosadienoyl Coenzyme A <=> H+ + CoA + 13Z,16Z-Docosadienoylcarnitine  (endoplasmic reticulum)
   Genes: CRAT

119. HMR_2904
   L-Carnitine [endoplasmic reticulum] + 10Z,13Z,16Z-Docosatrienoylcarnitine [cytosol] <=> L-Carnitine [cytosol] + 10Z,13Z,16Z-Docosatrienoylcarnitine [endoplasmic reticulum]
   Genes: SLC22A5

120. Carnitine O-Acetyltransferase, EC 2.3.1.7
   L-Carnitine + 10Z,13Z,16Z-Docosatrienoyl Coenzyme A <=> CoA + 10Z,13Z,16Z-Docosatrienoylcarnitine  (endoplasmic reticulum)
   Genes: CRAT

121. Carnitine O-Palmitoyltransferase, EC 2.3.1.21
   CoA + Tricosanoylcarnitine <=> L-Carnitine + Tricosanoyl Coenzyme A  (cytosol)
   Genes: CPT1A or CPT1C or CPT1B

122. HMR_2907
   L-Carnitine [cytosol] + Tricosanoylcarnitine [endoplasmic reticulum] <=> L-Carnitine [endoplasmic reticulum] + Tricosanoylcarnitine [cytosol]
   Genes: SLC22A5

123. Carnitine O-Acetyltransferase, EC 2.3.1.7
   CoA + Tricosanoylcarnitine <=> L-Carnitine + Tricosanoyl Coenzyme A  (endoplasmic reticulum)
   Genes: CRAT

124. HMR_2910
   L-Carnitine [cytosol] + Tetracosanoylcarnitine [endoplasmic reticulum] <=> L-Carnitine [endoplasmic reticulum] + Tetracosanoylcarnitine [cytosol]
   Genes: SLC22A5

125. Carnitine O-Acetyltransferase, EC 2.3.1.7
   CoA + Tetracosanoylcarnitine <=> L-Carnitine + Tetracosanoyl Coenzyme A  (endoplasmic reticulum)
   Genes: CRAT

126. HMR_2913
   L-Carnitine [endoplasmic reticulum] + 15Z-Tetracosenoylcarnitine [cytosol] <=> L-Carnitine [cytosol] + 15Z-Tetracosenoylcarnitine [endoplasmic reticulum]
   Genes: SLC22A5

127. HMR_2916
   L-Carnitine [cytosol] + Hexacosanoylcarnitine [endoplasmic reticulum] <=> L-Carnitine [endoplasmic reticulum] + Hexacosanoylcarnitine [cytosol]
   Genes: SLC22A5

128. Carnitine O-Acetyltransferase, EC 2.3.1.7
   L-Carnitine + Cis-15-Tetracosenoyl Coenzyme A <=> CoA + 15Z-Tetracosenoylcarnitine  (endoplasmic reticulum)
   Genes: CRAT

129. Carnitine O-Acetyltransferase, EC 2.3.1.7
   CoA + Hexacosanoylcarnitine <=> L-Carnitine + Hexacosanoyl Coenzyme A  (endoplasmic reticulum)
   Genes: CRAT

130. HMR_2919
   L-Carnitine [cytosol] + 17Z-Hexacosenoylcarnitine [endoplasmic reticulum] <=> L-Carnitine [endoplasmic reticulum] + 17Z-Hexacosenoylcarnitine [cytosol]
   Genes: SLC22A5

131. Carnitine O-Palmitoyltransferase, EC 2.3.1.21
   CoA + 17Z-Hexacosenoylcarnitine <=> L-Carnitine + 17Z-Hexacosenoyl Coenzyme A  (cytosol)
   Genes: CPT1A or CPT1C or CPT1B

132. HMR_2922
   L-Carnitine [endoplasmic reticulum] + 9Z,12Z,15Z,18Z,21Z-Tetracosapentaenoylcarnitine [cytosol] <=> L-Carnitine [cytosol] + 9Z,12Z,15Z,18Z,21Z-Tetracosapentaenoylcarnitine [endoplasmic reticulum]
   Genes: SLC22A5

133. HMR_2925
   L-Carnitine [endoplasmic reticulum] + 9Z,12Z,15Z,18Z-Tetracosatetraenoylcarnitine [cytosol] <=> L-Carnitine [cytosol] + 9Z,12Z,15Z,18Z-Tetracosatetraenoylcarnitine [endoplasmic reticulum]
   Genes: SLC22A5

134. HMR_2928
   L-Carnitine [endoplasmic reticulum] + 6Z,9Z,12Z,15Z,18Z-Tetracosapentaenoylcarnitine [cytosol] <=> L-Carnitine [cytosol] + 6Z,9Z,12Z,15Z,18Z-Tetracosapentaenoylcarnitine [endoplasmic reticulum]
   Genes: SLC22A5

135. Carnitine O-Palmitoyltransferase, EC 2.3.1.21
   L-Carnitine + Tetracosa-6,9,12,15,18,21-All-Cis-Hexaenoyl Coenzyme A <=> CoA + 6Z,9Z,12Z,15Z,18Z,21Z-Tetracosahexaenoylcarnitine  (cytosol)
   Genes: CPT1A or CPT1C or CPT1B

136. HMR_2931
   L-Carnitine [endoplasmic reticulum] + 6Z,9Z,12Z,15Z,18Z,21Z-Tetracosahexaenoylcarnitine [cytosol] <=> L-Carnitine [cytosol] + 6Z,9Z,12Z,15Z,18Z,21Z-Tetracosahexaenoylcarnitine [endoplasmic reticulum]
   Genes: SLC22A5

137. Carnitine O-Acetyltransferase, EC 2.3.1.7
   L-Carnitine + Tetracosa-6,9,12,15,18,21-All-Cis-Hexaenoyl Coenzyme A <=> CoA + 6Z,9Z,12Z,15Z,18Z,21Z-Tetracosahexaenoylcarnitine  (endoplasmic reticulum)
   Genes: CRAT

138. Carnitine O-Acetyltransferase, EC 2.3.1.7
   L-Carnitine + Tetracosa-6,9,12,15,18-All-Cis-Pentaenoyl Coenzyme A <=> CoA + 6Z,9Z,12Z,15Z,18Z-Tetracosapentaenoylcarnitine  (endoplasmic reticulum)
   Genes: CRAT

139. Carnitine O-Acetyltransferase, EC 2.3.1.7
   L-Carnitine + (9Z,12Z,15Z,18Z)-Tetracosatetraenoyl Coenzyme A <=> CoA + 9Z,12Z,15Z,18Z-Tetracosatetraenoylcarnitine  (endoplasmic reticulum)
   Genes: CRAT

140. Carnitine O-Acetyltransferase, EC 2.3.1.7
   L-Carnitine + (9Z,12Z,15Z,18Z,21Z)-Tetracosapentaenoyl Coenzyme A <=> CoA + 9Z,12Z,15Z,18Z,21Z-Tetracosapentaenoylcarnitine  (endoplasmic reticulum)
   Genes: CRAT

141. Carnitine O-Acetyltransferase, EC 2.3.1.7
   CoA + 17Z-Hexacosenoylcarnitine <=> L-Carnitine + 17Z-Hexacosenoyl Coenzyme A  (endoplasmic reticulum)
   Genes: CRAT

142. Utilized Transport
   Dihomo-Gamma-Linolenyl Coenzyme A [cytosol] <=> Dihomo-Gamma-Linolenyl Coenzyme A [endoplasmic reticulum]
   Evidence: PMID 10049700, 10574970, 11389679, 11557028, 11564694, 12824232, 12930836, 14574404, 16288981, 911815

143. Utilized Transport
   Gamma-Linolenoyl Coenzyme A [cytosol] <=> Gamma-Linolenoyl Coenzyme A [endoplasmic reticulum]
   Evidence: PMID 10049700, 10574970, 11389679, 11557028, 11564694, 12824232, 12930836, 14574404, 16288981, 911815

144. Carnitine O-Acetyltransferase, EC 2.3.1.7
   CoA + 6Z,9Z-Octadecadienoylcarnitine => L-Carnitine + (6Z,9Z)-Octadecadienoyl Coenzyme A  (endoplasmic reticulum)
   Genes: CRAT

145. Carnitine O-Acetyltransferase, EC 2.3.1.7
   CoA + Elaidic carnitine => L-Carnitine + 9E-Octadecenoic Acid  (endoplasmic reticulum)
   Genes: CRAT

146. Asn-X-Ser/Thr Transport (from Er to Lysosome)
   Protein Asparagine [endoplasmic reticulum] <=> Protein Asparagine [lysosome]
   Evidence: PMID 10823827, 12845534

147. ADP/ATP Transporter, Endoplasmic Reticulum
   ATP [cytosol] + ADP [endoplasmic reticulum] <=> ADP [cytosol] + ATP [endoplasmic reticulum]

148. AMP/ATP Transporter, Endoplasmic Reticulum
   ATP [cytosol] + AMP [endoplasmic reticulum] <=> AMP [cytosol] + ATP [endoplasmic reticulum]

149. Glucuronidated Compound Transport
   Bis(Beta-Glucosyluronate)Bilirubin [cytosol] <=> Bis(Beta-Glucosyluronate)Bilirubin [endoplasmic reticulum]
   Note: unknown mechanism, however glucuronidated metabolites need to get out of the cell NJ

150. Glucuronidated Compound Transport
   Mono(Glucosyluronic Acid)Bilirubin [cytosol] <=> Mono(Glucosyluronic Acid)Bilirubin [endoplasmic reticulum]
   Note: unknown mechanism, however glucuronidated metabolites need to get out of the cell NJ

151. Lipid, Flip-Flop Intracellular Transport
   Bilirubin [cytosol] <=> Bilirubin [endoplasmic reticulum]
   Evidence: PMID 12840657
   Note: cholesterol precursor, transport by "diffusion" -> actually beleived to be flip-flop mechanism (PMID: 12840657). NJ

152. Resistance-Nodulation-Cell Division (Rnd) Tcdb:2.A.65.1.1
   Sodium [cytosol] + Bilirubin [cytosol] <=> Bilirubin [endoplasmic reticulum] + Sodium [endoplasmic reticulum]
   Genes: CP
   Evidence: PMID 11023036, 1554704, 18021224, 4553030, 8725559

153. Benzene Transporter, Endoplasmic Reticulum
   Benzoate [cytosol] <=> Benzoate [endoplasmic reticulum]

154. Carbamoyl Phosphate Transport, Endoplasmic Reticulum
   Orthophosphate [cytosol] + Diphosphate [cytosol] + Carbamoyl Phosphate [cytosol] <=> Carbamoyl Phosphate [endoplasmic reticulum] + Orthophosphate [endoplasmic reticulum] + Diphosphate [endoplasmic reticulum]
   Evidence: PMID 12192101, 8384451

155. Ceramide Transport Protein
   N-Acylsphingosine [cytosol] <=> N-Acylsphingosine [endoplasmic reticulum]
   Genes: CERT1
   Evidence: PMID 12803919, 14685229, 15596449, 15907394
   Note: non-vesicular intracellular transport of ceramide

156. Ceramide Transport Protein
   D-Glucosyl-N-Acylsphingosine [cytosol] <=> D-Glucosyl-N-Acylsphingosine [endoplasmic reticulum]
   Genes: CERT1
   Evidence: PMID 12803919, 14685229, 15596449, 15907394
   Note: non-vesicular intracellular transport of glucocerebroside

157. Choline Intracellular Transport
   Choline [endoplasmic reticulum] <=> Choline [cytosol]
   Note: unknown mechanism NJ

158. CO2 Endoplasmic Reticular Transport via Diffusion
   CO2 [cytosol] <=> CO2 [endoplasmic reticulum]

159. Transport of Coenzyme A, Endoplasmatic Reticulum
   CoA [cytosol] <=> CoA [endoplasmic reticulum]

160. Cortisol Intracellular Transport
   Cortisol [cytosol] <=> Cortisol [endoplasmic reticulum]
   Note: unknown mechanism NJ

161. Corticosterone Intracellular Transport
   Corticosterone [cytosol] <=> Corticosterone [endoplasmic reticulum]
   Note: unknown mechanism NJ

162. Transport of Diacylglycerol, Endoplasmatic Reticulum
   Diglyceride [endoplasmic reticulum] => Diglyceride [cytosol]

163. Dehydroepiandrosterone Transport
   3Beta-Hydroxyandrost-5-En-17-One [endoplasmic reticulum] <=> 3Beta-Hydroxyandrost-5-En-17-One [cytosol]
   Evidence: PMID 11535246, 1588921

164. Transport of Hydroxylated Ebastine
   Hydroxylated Ebastine [endoplasmic reticulum] <=> Hydroxylated Ebastine [cytosol]
   Note: unknown mechanism, related cyp P450 metabolism reactions NJ

165. Transport of Ebastine
   Ebastine [endoplasmic reticulum] <=> Ebastine [cytosol]
   Note: unknown mechanism, related cyp P450 metabolism reactions NJ

166. Glucuronidated Compound Transport
   17Beta-Estradiol 3-Glucosiduronic Acid [cytosol] <=> 17Beta-Estradiol 3-Glucosiduronic Acid [endoplasmic reticulum]
   Note: unknown mechanism, however glucuronidated metabolites need to get out of the cell NJ

167. Transport of Estradiol, Endoplasmatic Reticulum
   Estradiol [endoplasmic reticulum] <=> Estradiol [cytosol]
   Evidence: PMID 12770731
   Note: specific mechanism not known, proton dependence for trans-mit transport has been suggested, however directionality and stoichiometry has not yet been elucidated. see PMID: 12770731 and others NJ

168. Glucuronidated Compound Transport
   16-Glucuronide-Estriol [cytosol] <=> 16-Glucuronide-Estriol [endoplasmic reticulum]
   Note: unknown mechanism, however glucuronidated metabolites need to get out of the cell NJ

169. Transport of Estriol, Endoplasmatic Reticulum
   Estriol [endoplasmic reticulum] <=> Estriol [cytosol]
   Evidence: PMID 12770731
   Note: specific mechanism not known, proton dependence for trans-mit transport has been suggested, however directionality and stoichiometry has not yet been elucidated. see PMID: 12770731 and others NJ

170. Glucuronidated Compound Transport
   Estrone 3-Glucosiduronic Acid [cytosol] <=> Estrone 3-Glucosiduronic Acid [endoplasmic reticulum]
   Note: unknown mechanism, however glucuronidated metabolites need to get out of the cell NJ

171. Transport of Estrone, Endoplasmatic Reticulum
   Estrone [endoplasmic reticulum] <=> Estrone [cytosol]
   Evidence: PMID 12770731
   Note: specific mechanism not known, proton dependence for trans-mit transport has been suggested, however directionality and stoichiometry has not yet been elucidated. see PMID: 12770731 and others NJ

172. Transport of FADH2, Endoplasmic Reticulum
   FADH2 [cytosol] => FADH2 [endoplasmic reticulum]
   Note: diffusion - but unidirectional uptake into ER (to avoid loops w/ NAD/NADP) NJ

173. Transport of FAD, Endoplasmic Reticulum
   FAD [endoplasmic reticulum] => FAD [cytosol]
   Note: diffusion - but unidirectional output from ER (to avoid loops w/ NAD/NADP) NJ

174. Transport of Formate, Endoplasmatic Reticulum
   Formate [cytosol] <=> Formate [endoplasmic reticulum]

175. Glucose 6-Phosphate Endoplasmic Reticular Transport via Diffusion
   D-Glucose 6-Phosphate [cytosol] <=> D-Glucose 6-Phosphate [endoplasmic reticulum]
   Genes: SLC37A4
   Evidence: PMID 11032333, 11140953, 11879177, 9428641

176. Glucosaminyl-Acylphosphatidylinositol Flippase, Endoplasmatic Reticulum
   Glucosaminyl-Acylphosphatidylinositol [cytosol] => Glucosaminyl-Acylphosphatidylinositol [endoplasmic reticulum]
   Evidence: PMID 14517336

177. D-Glucurono-6, 3-Lactone Transport, Endoplasmic Reticulum
   D-Glucurono-6,3-Lactone [cytosol] <=> D-Glucurono-6,3-Lactone [endoplasmic reticulum]
   Evidence: PMID 3779687

178. Glucose Transport, Endoplasmic Reticulum
   D-Glucose [cytosol] <=> D-Glucose [endoplasmic reticulum]
   Evidence: PMID 11879177

179. Glucuronate Endoplasmic Reticular Transport
   D-Glucuronate [cytosol] => D-Glucuronate [endoplasmic reticulum]

180. Intracellular Transport
   L-Glutamate [cytosol] <=> L-Glutamate [endoplasmic reticulum]
   Note: unknown mechanism, needed to transport glu-L out of ER in conversion of leuktrC4-> leuktrD4 NJ

181. Glutathione Transport via Diffusion
   Reduced Glutathione [cytosol] <=> Reduced Glutathione [endoplasmic reticulum]
   Note: unknown mechanism - NJ

182. Gulonolactone Endoplasmic Reticular Transport
   L-Gulono-1,4-Lactone [cytosol] => L-Gulono-1,4-Lactone [endoplasmic reticulum]
   Evidence: PMID 11458272

183. L-Gulonate Endoplasmic Reticular Export
   L-Gulonate [endoplasmic reticulum] => L-Gulonate [cytosol]

184. H2O Endoplasmic Reticulum Transport
   H2O [cytosol] <=> H2O [endoplasmic reticulum]

185. Hydroxylated Estrogen Derivative Transport
   4-Hydroxyestradiol [cytosol] <=> 4-Hydroxyestradiol [endoplasmic reticulum]
   Note: unknown mechanism, hydroxylated (inactivated) estrogen derivative needs to be transported out of the cell NJ

186. H Transporter, Endoplasmic Reticulum
   H+ [cytosol] <=> H+ [endoplasmic reticulum]

187. Isopentenyl Diphosphate Transport, Endoplasmatic Reticulum
   Isopentenyl Diphosphate [endoplasmic reticulum] <=> Isopentenyl Diphosphate [cytosol]
   Evidence: PMID 11111079

188. Transport of Leukotriene Intracellular
   Leukotriene A4 [cytosol] <=> Leukotriene A4 [endoplasmic reticulum]
   Note: unknown mechanism, presumed diffusion NJ

189. Transport of Leukotriene B4, Endoplasmatic Reticulum
   Leukotriene B4 [cytosol] <=> Leukotriene B4 [endoplasmic reticulum]
   Note: unknown mechanism, presumed diffusion NJ

190. Transport of Leukotriene D4, Endoplasmatic Reticulum
   Leukotriene D4 [cytosol] <=> Leukotriene D4 [endoplasmic reticulum]
   Note: unknown mechanism, presumed diffusion NJ

191. Mannose Efflux from Endoplasmic Reticulum
   D-Mannose [endoplasmic reticulum] => D-Mannose [cytosol]

192. Methanol Transporter, Endoplasmic Reticulum
   Methanol [cytosol] <=> Methanol [endoplasmic reticulum]

193. NADH Transporter, Endoplasmic Reticulum
   NADH [cytosol] => NADH [endoplasmic reticulum]
   Note: diffusion - but unidirectional uptake into ER (to avoid loops w/ NAD/NADP) NJ

194. Transport of NADPH, Endoplasmic Reticulum
   NADPH [cytosol] => NADPH [endoplasmic reticulum]
   Note: diffusion - but unidirectional uptake into ER (to avoid loops w/ NAD/NADP) NJ

195. Transport of NADP, Endoplasmic Reticulum
   NADP+ [endoplasmic reticulum] => NADP+ [cytosol]
   Note: diffusion - but unidirectional output from ER (to avoid loops w/ NAD/NADP) NJ

196. Transport of NAD, Endoplasmic Reticulum
   NAD+ [endoplasmic reticulum] => NAD+ [cytosol]
   Note: diffusion - but unidirectional output from ER (to avoid loops w/ NAD/NADP) NJ

Subsystem: Transport, endoplasmic reticular